Protein processing in endoplasmic reticulum - Stutzerimonas stutzeri 28a24
KEGG pathway pstt04141
Organism: Stutzerimonas stutzeri 28a24 (Prokaryotes > Bacteria > other Gammaproteobacteria > Stutzerimonas)
Genes are placed on KEGG's reference pathway by orthology. The organism may not use every step.
Only part of this genome's gene assignments is listed here.
Class: Genetic Information Processing > Folding, sorting and degradation

Genes
- CH92_08840: molecular chaperone HtpG [K04079]
